AGORA2 Escherichia coli EC4203: Glutathione metabolism
Organism: Escherichia coli EC4203
12 reactions and 24 genes.

1. Alanyl Aminopeptidase (Cys-Gly) (AMPTASECG), EC 3.4.11.1, 3.4.11.2, 3.4.11.23, 3.4.13.-, 3.4.13.18
   L-cysteinylglycine + Water → L-cysteine + Glycine  (cytosol)
   Genes: (ECEC4203_RS24765 or WP_001018194.1) or ECEC4203_RS01170 or ECEC4203_RS10530 or ECEC4203_RS20665 or ECEC4203_RS24285 or (ECEC4203_RS29175 or ECEC4203_RS29170) or (WP_000133587.1 or ECEC4203_RS09880) or (ECEC4203_RS29175 or ECEC4203_RS29170 or ECEC4203_RS00930)

2. Gamma-Glutamylcysteine Synthetase (GLUCYS), EC 6.3.2.2
   ATP + L-cysteine + L-glutamate → ADP + gamma-L-Glutamyl-L-cysteine + proton + hydrogenphosphate  (cytosol)
   Genes: ECEC4203_RS09215 or WP_000611787.1

3. Glutathione Synthetase (GTHS), EC 6.3.2.3
   ATP + gamma-L-Glutamyl-L-cysteine + Glycine → ADP + Reduced glutathione + proton + hydrogenphosphate  (cytosol)
   Genes: WP_000593272.1 or ECEC4203_RS07870

4. Glutathione: 15-HPETE oxidoreductase (GOR)
   15(S)-HPETE(1-) + 2 Reduced glutathione ⇌ Oxidized glutathione + Water + (15S)-15-Hydroxy-5,8,11-cis-13-trans-eicosatetraenoate  (cytosol)
   Genes: WP_001154193.1 or ECEC4203_RS14965

5. glutathione disulfide reductase (GTHRD), EC 1.8.1.7
   2 Reduced glutathione + Nicotinamide adenine dinucleotide phosphate ⇌ Oxidized glutathione + proton + Nicotinamide adenine dinucleotide phosphate - reduced  (cytosol)
   Genes: ECEC4203_RS05185

6. Glutathione Peroxidase (GTHP), EC 1.11.1.9
   2 Reduced glutathione + Hydrogen peroxide → Oxidized glutathione + 2 Water  (cytosol)
   Genes: (ECEC4203_RS14965 or WP_001154193.1) or (WP_001154193.1 or ECEC4203_RS14965)

7. Glutathione:poly(4-glutamyl-cysteinyl)glycine 4-glutamylcysteinyltransferase (PGCGGCT)
   (gamma-Glutamylcysteine)n-glycine + Reduced glutathione ⇌ [Glu(-Cys)]n+1-Gly + Glycine  (cytosol)
   Genes: WP_000595063.1

8. 5-Oxoproline Amidohydrolase (ATP-Hydrolysing) (Ir) (OPAHir), EC 3.5.2.9
   5-oxoprolinate + ATP + 2 Water → ADP + L-glutamate + proton + hydrogenphosphate  (cytosol)
   Genes: ECEC4203_RS07915 or WP_000105566.1

9. (5-Glutamyl)-peptide:amino-acid 5-glutamyltransferase (5GLUP5T1), EC 2.3.2.2
   L-3-Cyanoalanine + L-glutamate + proton ⇌ gamma-Glutamyl-beta-cyanoalanine + Water  (cytosol)
   Genes: ECEC4203_RS05565

10. (5-Glutamyl)-peptide:amino-acid 5-glutamyltransferase (5GLUP5T2), EC 2.3.2.2
   L-3-Cyanoalanine + L-glutamate + 2 proton → gamma-Glutamyl-3-aminopropiononitrile + Carbon dioxide + Water  (cytosol)
   Genes: ECEC4203_RS05565

11. Gamma-glutamyltransferase (GGTA), EC 2.3.2.2
   L-cysteinylglycine + L-glutamate → Reduced glutathione + Water  (cytosol)
   Genes: ECEC4203_RS05565

12. trypanothione:hydroperoxide oxidoreductase (TPTHOR)
   N1,N8-Bis(glutathionyl)spermidine + Hydroperoxide ⇌ Water + ROH + Trypanothione disulfide  (cytosol)
   Genes: WP_000152320.1 or WP_001068682.1

Genes: ECEC4203_RS05565, ECEC4203_RS24765, WP_001018194.1, ECEC4203_RS01170, ECEC4203_RS10530, ECEC4203_RS20665, ECEC4203_RS24285, ECEC4203_RS29175, ECEC4203_RS29170, WP_000133587.1, ECEC4203_RS09880, ECEC4203_RS00930, ECEC4203_RS09215, WP_000611787.1, WP_001154193.1, ECEC4203_RS14965, ECEC4203_RS05185, WP_000593272.1, ECEC4203_RS07870, ECEC4203_RS07915, WP_000105566.1, WP_000595063.1, WP_000152320.1, WP_001068682.1